Path2Models BMID000000140271: Starch and sucrose metabolism
Organism: Ferrimonas balearica (strain DSM 9799 / CCM 4581 / PAT)
16 reactions and 22 genes.
The model assigns no subsystems; reactions are grouped by the KEGG pathway of their KEGG reaction, so a group may be only a fragment of its pathway. Arrows are two-way because the pipeline did not curate directions.

- beta-D-fructofuranose 6-phosphate(2-) ⇌ alpha-D-glucose 6-phosphate(2-) in the intracellular. alpha-D-Glucose 6-phosphate ketol-isomerase (EC 5.3.1.9), encoded by pgi or MetaCyc_GHY2_807_MONOMER. KEGG R02740.
- alpha-D-glucose 6-phosphate(2-) ⇌ alpha-D-glucose 1-phosphate(2-) in the intracellular. alpha-D-Glucose 1-phosphate 1,6-phosphomutase (EC 5.4.2.10, 5.4.2.2, 5.4.2.5, 5.4.2.6, 5.4.2.8), encoded by pgm or MetaCyc_GHY2_2454_MONOMER. KEGG R00959.
- H(+) + diphosphate(3-) + UDP-D-glucose(2-) ⇌ H(+) + UTP (3-) + alpha-D-glucose 1-phosphate(2-) in the intracellular. UTP:alpha-D-glucose-1-phosphate uridylyltransferase (EC 2.7.7.9), encoded by galU or galU or MetaCyc_GHY2_460_MONOMER or MetaCyc_GHY2_1131_MONOMER or MetaCyc_GHY2_1163_MONOMER. KEGG R00289.
- H2O + UDP-D-glucose(2-) ⇌ 2 H(+) + UMP(2-) + alpha-D-glucose 1-phosphate(2-) in the intracellular. UDP-glucose glucophosphohydrolase (EC 3.6.1.45, 3.6.1.8, 3.6.1.9), encoded by mazG. KEGG R00287.
- sucrose + phosphate ⇌ beta-D-fructofuranose + alpha-D-glucose 1-phosphate(2-) in the intracellular. sucrose:phosphate alpha-D-glucosyltransferase (EC 2.4.1.7), encoded by FBAL_RS16165. KEGG R00803, R06034.
- H(+) + ADP + beta-D-fructofuranose 6-phosphate(2-) ⇌ beta-D-fructofuranose + ATP in the intracellular. ATP:D-fructose 6-phosphotransferase (EC 2.7.1.1, 2.7.1.4), encoded by mak. KEGG R00760, R00867.
- sucrose + H2O ⇌ beta-D-fructofuranose + alpha-D-glucose in the intracellular. sucrose alpha-glucohydrolase (EC 3.2.1.20, 3.2.1.21, 3.2.1.22, 3.2.1.26, 3.2.1.48), encoded by FBAL_RS05625 or FBAL_RS05645. KEGG R00802, R06088.
- H(+) + alpha-D-glucose 6-phosphate(2-) + ADP ⇌ ATP + alpha-D-glucose in the intracellular. ATP:alpha-D-glucose 6-phosphotransferase (EC 2.7.1.1, 2.7.1.2), encoded by glk. KEGG R01786.
- maltose + H2O ⇌ 2 alpha-D-glucose in the intracellular. maltose glucohydrolase (EC 3.2.1.20), encoded by FBAL_RS05625 or FBAL_RS05645. KEGG R00028, R06084.
- H2O + alpha-D-glucose 6-phosphate(2-) ⇌ phosphate + alpha-D-glucose in the intracellular. alpha-D-Glucose 6-phosphate phosphohydrolase (EC 3.1.3.9), encoded by glk. KEGG R01788.
- H2O + UDP-D-glucose(2-) + 2 NAD(+) ⇌ 3 H(+) + 2 NADH(2-) + UDP-alpha-D-glucuronate(3-) in the intracellular. UDP-glucose:NAD+ 6-oxidoreductase (EC 1.1.1.22), encoded by FBAL_RS00770 or FBAL_RS02315 or FBAL_RS05590 or MetaCyc_GHY2_152_MONOMER or MetaCyc_GHY2_462_MONOMER or MetaCyc_GHY2_1132_MONOMER. KEGG R00286.
- UDP-alpha-D-galacturonate ⇌ UDP-alpha-D-glucuronate(3-) in the intracellular. UDP-glucuronate 4-epimerase (EC 5.1.3.6), encoded by FBAL_RS00765. KEGG R01385.
- 2 H(+) + alpha,alpha-trehalose 6-phosphate(2-) + Protein histidine ⇌ alpha,alpha-trehalose + Protein N(pi)-phospho-L-histidine in the intracellular. R02780 (EC 2.7.1.69), encoded by crr. KEGG R02780, R06229.
- 2 H(+) + maltose 6'-phosphate(2-) + Protein histidine ⇌ maltose + Protein N(pi)-phospho-L-histidine in the intracellular. Protein-N(pai)-phosphohistidine:sugar N(pai)-phosphotransferase (EC 2.7.1.69), encoded by crr. KEGG R04111, R06236.
- maltose ⇌ D-glucopyranose + linear maltodextrin in the intracellular. 1,4-alpha-D-Glucan:1,4-alpha-D-glucan 4-alpha-D-glycosyltransferase (EC 2.4.1.25), encoded by FBAL_RS05625 or FBAL_RS05645. KEGG R05196, R06069.
- beta-D-glucose 1-phosphate(2-) ⇌ beta-D-glucose 6-phosphate(2-) in the intracellular. beta-D-Glucose 1-phosphate 1,6-phosphomutase (EC 5.4.2.6), no gene assigned. KEGG R02728.